One subsystem of Lactobacillus rhamnosus DSM 20021 = JCM 1136 = NBRC 3425 (Tjmoutinho/Lactobacillus), a genome-scale metabolic model of Lacticaseibacillus rhamnosus DSM 20021 = JCM 1136 = NBRC 3425: 8 reactions and 11 genes.
The model file names no subsystems; reactions are grouped by the subsystem or pathway that their identifiers have in BiGG, VMH, KEGG or MetaCyc, so a group may be only a fragment of its pathway.

1. (S)-2-Methyl-3-oxopropanoyl-CoA:pyruvate carboxyltransferase, EC 2.1.3.1
   Pyruvate + D-methylmalonyl-CoA <-> Oxaloacetate + Propionyl-CoA  (cytosol)
   Genes: 1423797_._7_._peg_._533

2. Malonyl-CoA:pyruvate carboxytransferase, EC 2.1.3.1
   Pyruvate + Malonyl-CoA <-> Acetyl-CoA + Oxaloacetate  (cytosol)
   Genes: 1423797_._7_._peg_._533

3. propanoyl-CoA:formate C-propanoyltransferase, EC 2.3.1.-, 2.3.1.54
   CoA + 2-Oxobutyrate <-> Formate + Propionyl-CoA  (cytosol)
   Genes: 1423797_._7_._peg_._572

4. propanoyl-CoA:phosphate propanoyltransferase, EC 2.3.1.-, 2.3.1.222, 2.3.1.8
   Phosphate + Propionyl-CoA <-> CoA + Propionyl phosphate  (cytosol)
   Genes: 1423797_._7_._peg_._1401

5. ATP:propanoate phosphotransferase, EC 2.7.2.1, 2.7.2.15
   ATP + Propionate <-> ADP + Propionyl phosphate  (cytosol)
   Genes: 1423797_._7_._peg_._2596 or 1423797_._7_._peg_._349

6. 3-oxopropanoate:NADP+ oxidoreductase (CoA-malonylating), EC 1.2.1.-, 1.2.1.18, 1.2.1.75
   NADP + CoA + 3-Oxopropanoate <-> NADPH + H+ + Malonyl-CoA  (cytosol)
   Genes: 1423797_._7_._peg_._422

7. (S)-Methylmalonyl-CoA hydrolase, EC 3.1.2.17
   H2O + D-methylmalonyl-CoA <-> CoA + H+ + Methylmalonate  (cytosol)
   Genes: 1423797_._7_._peg_._1923

8. 2-Hydroxybutyrate:NAD+ oxidoreductase, EC 1.1.1.27
   NAD + 2-Hydroxybutyrate <-> NADH + H+ + 2-Oxobutyrate  (cytosol)
   Genes: 1423797_._7_._peg_._2103 or 1423797_._7_._peg_._2170 or 1423797_._7_._peg_._2254 or 1423797_._7_._peg_._2747

Subsystem: Propanoate metabolism